Valine, leucine and isoleucine degradation in Staphylococcus pseudintermedius
Subsystem of 283734.2283 (emmamglass/PATHGENN), a genome-scale metabolic model of Staphylococcus pseudintermedius. It holds 17 reactions and 14 genes.
The model file names no subsystems; reactions are grouped by the subsystem or pathway that their identifiers have in BiGG, VMH, KEGG or MetaCyc, so a group may be only a fragment of its pathway.
Gene identifiers with a prefix, such as sdt:SPSE_2229, appear to be sequence matches in KEGG and can belong to other species.

- L-Valine + 2-Oxoglutarate <=> 3-Methyl-2-oxobutanoate + L-Glutamate in the cytosol. Valine Transaminase (EC 2.6.1.42, 2.6.1.6), encoded by sdt:SPSE_2229.
- L-Isoleucine + 2-Oxoglutarate <=> 3MOP + L-Glutamate in the cytosol. Isoleucine Transaminase (EC 2.6.1.42), encoded by sdt:SPSE_2229.
- L-Leucine + 2-Oxoglutarate <=> 4MOP + L-Glutamate in the cytosol. BRANCHED-CHAINAMINOTRANSFERLEU-RXN (EC 2.6.1.42, 2.6.1.6, 2.6.1.67), encoded by sdt:SPSE_2229.
- TPP + H+ + 4MOP <=> 3-Methyl-1-hydroxybutyl-TPP + CO2 in the cytosol. 3-methyl-2-oxobutanoate dehydrogenase, 4-Methyl-2-oxopentanoate transforming (EC 1.2.4.4), encoded by ssd:SPSINT_1211 or sta:STHERM_c19760 or ssd:SPSINT_1210.
- L-Leucine + H2O + NAD <=> 4MOP + NADH + NH3 + H+ in the cytosol. L-leucine:NAD+ oxidoreductase(deaminating) (EC 1.4.1.9), encoded by ssd:SPSINT_2096.
- TPP + H+ + 3MOP <=> 2-Methyl-1-hydroxybutyl-TPP + CO2 in the cytosol. 3-methyl-2-oxobutanoate dehydrogenase, 3-Methyl-2-oxopentanoate transforming (EC 1.2.4.4), encoded by ssd:SPSINT_1211 or sta:STHERM_c19760 or ssd:SPSINT_1210.
- TPP + H+ + 3-Methyl-2-oxobutanoate <=> CO2 + 2-Methyl-1-hydroxypropyl-TPP in the cytosol. 3-methyl-2-oxobutanoate dehydrogenase (EC 1.2.4.4), encoded by ssd:SPSINT_1211 or sta:STHERM_c19760 or ssd:SPSINT_1210.
- 2-Methyl-1-hydroxypropyl-TPP + Lipoamide <=> TPP + S-(2-Methylpropionyl)-dihydrolipoamide in the cytosol. 3-methyl-2-oxobutanoate dehydrogenase, 2-Methyl-1-hydroxypropyl-ThPP transforming (EC 1.2.4.4), encoded by ssd:SPSINT_1211 or sta:STHERM_c19760 or ssd:SPSINT_1210.
- CoA + S-(2-Methylpropionyl)-dihydrolipoamide <=> Isobutyryl-CoA + Dihydrolipoamide in the cytosol. Dihydrolipoyllysine-Residue (2-Methylpropanoyl)Transferase, Isobutyryl-Coa Forming (EC 2.3.1.168), encoded by ssd:SPSINT_1209.
- H2O + NAD + L-Valine <=> NADH + NH3 + H+ + 3-Methyl-2-oxobutanoate in the cytosol. L-Valine:NAD+ oxidoreductase(deaminating) (EC 1.4.1.-, 1.4.1.23, 1.4.1.9), encoded by ssd:SPSINT_2096.
- H2O + NAD + 3-Oxo-2-methylpropanoate <=> Methylmalonate + NADH + 2 H+ in the cytosol. (S)-Methylmalonate semialdehyde:NAD+ oxidoreductase (EC 1.2.1.3), encoded by ssd:SPSINT_2083 or ssd:SPSINT_1673 or ssd:SPSINT_1785 or sld:T261_0279.
- (2R)-3-hydroxy-2-methylpropanoate + NAD <=> NADH + H+ + (2S)-2-methyl-3-oxopropanoate in the cytosol. 3-Hydroxy-2-methylpropanoate:NAD+ oxidoreductase (EC 1.1.1.31, 1.1.1.35), encoded by rhj:HZY79_16025.
- (2S)-2-methyl-3-oxopropanoate + NAD + CoA <=> NADH + CO2 + Propionyl-CoA in the cytosol. Methylmalonate-Semialdehyde Dehydrogenase (Acylating) (EC 1.2.1.27), encoded by sdp:NCTC12225_00250.
- 2-Methylacetoacetyl-CoA + CoA <=> Acetyl-CoA + Propionyl-CoA in the cytosol. Acetyl-Coa C-Acyltransferase (EC 2.3.1.16, 2.3.1.9), encoded by ssd:SPSINT_2294.
- Methacrylyl-CoA + H2O <=> (S)-3-Hydroxyisobutyryl-CoA in the cytosol. (S)-3-Hydroxyisobutyryl-CoA hydro-lyase (EC 4.2.1.17), encoded by dex:HWD60_13890.
- H2O + Dimethylacryloyl-CoA <=> 3-Hydroxyisovaleryl-CoA in the cytosol. Enoyl-Coa Hydratase, 3-Hydroxyisovaleryl-Coa Forming (EC 4.2.1.17), encoded by dex:HWD60_13890.
- 2-methyl-3-hydroxy-butyryl-CoA <=> Tiglyl-CoA + H2O in the cytosol. Unsaturated Acyl-Coa Hydratase (EC 4.2.1.17), encoded by dex:HWD60_13890.

Genes: sdt:SPSE_2229, sdp:NCTC12225_00250, ssd:SPSINT_2083, ssd:SPSINT_1673, ssd:SPSINT_1785, sld:T261_0279, ssd:SPSINT_1211, sta:STHERM_c19760, ssd:SPSINT_1210, ssd:SPSINT_2096, rhj:HZY79_16025, ssd:SPSINT_1209, ssd:SPSINT_2294, dex:HWD60_13890